Pathway: Biosynthesis of secondary metabolites - Bradyrhizobium sp. ORS 285 (part 1 of 3)
KEGG pathway bro01110
Organism: Bradyrhizobium sp. ORS 285 (Prokaryotes > Bacteria > Alphaproteobacteria > Bradyrhizobium)
Derived from the reference map by orthology, which does not show that the pathway is active here.
Class: Pathway map

## Valine/isoleucine biosynthesis, pyruvate => valine / 2-oxobutanoate => isoleucine (module M00019, complete in this genome)
(1) Pyruvate <=> (S)-2-Acetolactate. (S)-2-Acetolactate + CO2 <=> 2 Pyruvate (R00226, EC 2.2.1.6). Catalysed by acetolactate synthase I/II/III large subunit: BRAD285_0956, ilvI (BRAD285_1644), BRAD285_3518, BRAD285_4219, BRAD285_4745; acetolactate synthase I/III small subunit: ilvH (BRAD285_1646).
(2) (S)-2-Acetolactate <=> 3-Hydroxy-3-methyl-2-oxobutanoic acid (R05071, EC 1.1.1.86). Catalysed by ketol-acid reductoisomerase: ilvC (BRAD285_1649).
(3) 3-Hydroxy-3-methyl-2-oxobutanoic acid <=> (R)-2,3-Dihydroxy-3-methylbutanoate. (R)-2,3-Dihydroxy-3-methylbutanoate + NADP+ <=> 3-Hydroxy-3-methyl-2-oxobutanoic acid + NADPH + H+ (R04440, EC 1.1.1.86). Catalysed by ketol-acid reductoisomerase: ilvC.
* Alternative to steps 2-3: (S)-2-Acetolactate => (R)-2,3-Dihydroxy-3-methylbutanoate. (R)-2,3-Dihydroxy-3-methylbutanoate + NADP+ <=> (S)-2-Acetolactate + NADPH + H+ (R04439, EC 1.1.1.86). Catalysed by ketol-acid reductoisomerase: ilvC.
(4) (R)-2,3-Dihydroxy-3-methylbutanoate <=> 3-Methyl-2-oxobutanoic acid. (R)-2,3-Dihydroxy-3-methylbutanoate <=> 3-Methyl-2-oxobutanoic acid + H2O (R04441, EC 4.2.1.9). Catalysed by dihydroxy-acid dehydratase: ilvD (BRAD285_3298), ilvD (BRAD285_4576), ilvD (BRAD285_5034).
(5) 3-Methyl-2-oxobutanoic acid <=> L-Valine. L-Valine + 2-Oxoglutarate <=> 3-Methyl-2-oxobutanoic acid + L-Glutamate (R01214, EC 2.6.1.42). Catalysed by branched-chain amino acid aminotransferase: BRAD285_6009, BRAD285_7046.
(6) New starting compound: 2-Oxobutanoate <=> (S)-2-Aceto-2-hydroxybutanoate. Pyruvate + 2-Oxobutanoate <=> (S)-2-Aceto-2-hydroxybutanoate + CO2 (R08648, EC 2.2.1.6). Catalysed by acetolactate synthase I/II/III large subunit: BRAD285_0956, ilvI, BRAD285_3518, BRAD285_4219, BRAD285_4745; acetolactate synthase I/III small subunit: ilvH.
(7) (S)-2-Aceto-2-hydroxybutanoate <=> (R)-3-Hydroxy-3-methyl-2-oxopentanoate (R05069, EC 1.1.1.86). Catalysed by ketol-acid reductoisomerase: ilvC.
(8) (R)-3-Hydroxy-3-methyl-2-oxopentanoate <=> (R)-2,3-Dihydroxy-3-methylpentanoate. (R)-2,3-Dihydroxy-3-methylpentanoate + NADP+ <=> (R)-3-Hydroxy-3-methyl-2-oxopentanoate + NADPH + H+ (R05068, EC 1.1.1.86). Catalysed by ketol-acid reductoisomerase: ilvC.
(9) (R)-2,3-Dihydroxy-3-methylpentanoate <=> (S)-3-Methyl-2-oxopentanoic acid. (R)-2,3-Dihydroxy-3-methylpentanoate <=> (S)-3-Methyl-2-oxopentanoic acid + H2O (R05070, EC 4.2.1.9). Catalysed by dihydroxy-acid dehydratase: ilvD.
(10) (S)-3-Methyl-2-oxopentanoic acid <=> L-Isoleucine. L-Isoleucine + 2-Oxoglutarate <=> (S)-3-Methyl-2-oxopentanoic acid + L-Glutamate (R02199, EC 2.6.1.42). Catalysed by branched-chain amino acid aminotransferase: BRAD285_6009, BRAD285_7046.

## Histidine biosynthesis, PRPP => histidine (module M00026, complete in this genome)
(1) 5-Phospho-alpha-D-ribose 1-diphosphate <=> 1-(5-Phospho-D-ribosyl)-ATP. 1-(5-Phospho-D-ribosyl)-ATP + Diphosphate <=> ATP + 5-Phospho-alpha-D-ribose 1-diphosphate (R01071, EC 2.4.2.17). Catalysed by ATP phosphoribosyltransferase: hisG (BRAD285_6080); ATP phosphoribosyltransferase regulatory subunit: BRAD285_6079.
(2) 1-(5-Phospho-D-ribosyl)-ATP <=> Phosphoribosyl-AMP. 1-(5-Phospho-D-ribosyl)-ATP + H2O <=> Phosphoribosyl-AMP + Diphosphate (R04035, EC 3.6.1.31). Catalysed by phosphoribosyl-ATP pyrophosphohydrolase: BRAD285_6631, hisE (BRAD285_7497).
(3) Phosphoribosyl-AMP <=> 5-(5-Phospho-D-ribosylaminoformimino)-1-(5-phosphoribosyl)-imidazole-4-carboxamide. Phosphoribosyl-AMP + H2O <=> 5-(5-Phospho-D-ribosylaminoformimino)-1-(5-phosphoribosyl)-imidazole-4-carboxamide (R04037, EC 3.5.4.19). Catalysed by phosphoribosyl-AMP cyclohydrolase: hisI (BRAD285_2728).
(4) 5-(5-Phospho-D-ribosylaminoformimino)-1-(5-phosphoribosyl)-imidazole-4-carboxamide <=> N-(5'-Phospho-D-1'-ribulosylformimino)-5-amino-1-(5''-phospho-D-ribosyl)-4-imidazolecarboxamide (R04640, EC 5.3.1.16). Catalysed by phosphoribosylformimino-5-aminoimidazole carboxamide ribotide isomerase: hisA (BRAD285_7493).
(5) N-(5'-Phospho-D-1'-ribulosylformimino)-5-amino-1-(5''-phospho-D-ribosyl)-4-imidazolecarboxamide <=> D-erythro-1-(Imidazol-4-yl)glycerol 3-phosphate. N-(5'-Phospho-D-1'-ribulosylformimino)-5-amino-1-(5''-phospho-D-ribosyl)-4-imidazolecarboxamide + L-Glutamine <=> D-erythro-1-(Imidazol-4-yl)glycerol 3-phosphate + 1-(5'-Phosphoribosyl)-5-amino-4-imidazolecarboxamide + L-Glutamate (R04558, EC 4.3.2.10). Catalysed by imidazole glycerol-phosphate synthase subunit HisF: hisF (BRAD285_7496); imidazole glycerol-phosphate synthase subunit HisH: hisH (BRAD285_7492).
(6) D-erythro-1-(Imidazol-4-yl)glycerol 3-phosphate <=> 3-(Imidazol-4-yl)-2-oxopropyl phosphate. D-erythro-1-(Imidazol-4-yl)glycerol 3-phosphate <=> 3-(Imidazol-4-yl)-2-oxopropyl phosphate + H2O (R03457, EC 4.2.1.19). Catalysed by imidazoleglycerol-phosphate dehydratase: hisB (BRAD285_7490).
(7) 3-(Imidazol-4-yl)-2-oxopropyl phosphate <=> L-Histidinol phosphate. L-Histidinol phosphate + 2-Oxoglutarate <=> 3-(Imidazol-4-yl)-2-oxopropyl phosphate + L-Glutamate (R03243, EC 2.6.1.9). Catalysed by histidinol-phosphate aminotransferase: hisC (BRAD285_0318), BRAD285_2517, hisC (BRAD285_6365).
(8) L-Histidinol phosphate <=> L-Histidinol. L-Histidinol phosphate + H2O <=> L-Histidinol + Orthophosphate (R03013, EC 3.1.3.15). Catalysed by histidinol-phosphatase: BRAD285_6160.
(9) L-Histidinol <=> L-Histidinal. L-Histidinol + NAD+ <=> L-Histidinal + NADH + H+ (R03012, EC 1.1.1.23). Catalysed by histidinol dehydrogenase: hisD (BRAD285_6704).
(10) L-Histidinal <=> L-Histidine. L-Histidinal + H2O + NAD+ <=> L-Histidine + NADH + H+ (R01163, EC 1.1.1.23). Catalysed by histidinol dehydrogenase: hisD.

## Shikimate pathway, phosphoenolpyruvate + erythrose-4P => chorismate (module M00022, complete in this genome)
(1) Phosphoenolpyruvate + D-Erythrose 4-phosphate <=> 2-Dehydro-3-deoxy-D-arabino-heptonate 7-phosphate. Phosphoenolpyruvate + D-Erythrose 4-phosphate + H2O <=> 2-Dehydro-3-deoxy-D-arabino-heptonate 7-phosphate + Orthophosphate (R01826, EC 2.5.1.54). Catalysed by 3-deoxy-7-phosphoheptulonate synthase: aroG (BRAD285_3731), aroF (BRAD285_4503).
(2) 2-Dehydro-3-deoxy-D-arabino-heptonate 7-phosphate <=> 3-Dehydroquinate. 2-Dehydro-3-deoxy-D-arabino-heptonate 7-phosphate <=> 3-Dehydroquinate + Orthophosphate (R03083, EC 4.2.3.4). Catalysed by 3-dehydroquinate synthase: aroB (BRAD285_0078).
(3) 3-Dehydroquinate <=> 3-Dehydroshikimate. 3-Dehydroquinate <=> 3-Dehydroshikimate + H2O (R03084, EC 4.2.1.10). Catalysed by 3-dehydroquinate dehydratase II: aroQ (BRAD285_0885), aroQ (BRAD285_3024), BRAD285_3833.
(4) 3-Dehydroshikimate <=> Shikimate. Shikimate + NADP+ <=> 3-Dehydroshikimate + NADPH + H+ (R02413, EC 1.1.1.25). Catalysed by shikimate dehydrogenase: aroE (BRAD285_3018), aroE (BRAD285_5928).
(5) Shikimate <=> Shikimate 3-phosphate. ATP + Shikimate <=> ADP + Shikimate 3-phosphate (R02412, EC 2.7.1.71). Catalysed by shikimate kinase: aroK (BRAD285_0077).
(6) Shikimate 3-phosphate <=> 5-O-(1-Carboxyvinyl)-3-phosphoshikimate. Phosphoenolpyruvate + Shikimate 3-phosphate <=> Orthophosphate + 5-O-(1-Carboxyvinyl)-3-phosphoshikimate (R03460, EC 2.5.1.19). Catalysed by 3-phosphoshikimate 1-carboxyvinyltransferase: aroA (BRAD285_7365).
(7) 5-O-(1-Carboxyvinyl)-3-phosphoshikimate <=> Chorismate. 5-O-(1-Carboxyvinyl)-3-phosphoshikimate <=> Chorismate + Orthophosphate (R01714, EC 4.2.3.5). Catalysed by chorismate synthase: aroC (BRAD285_5102).

## Tryptophan biosynthesis, chorismate => tryptophan (module M00023, complete in this genome)
(1) Chorismate <=> Anthranilate. Chorismate + Ammonia <=> Anthranilate + Pyruvate + H2O (R00985, EC 4.1.3.27). Catalysed by anthranilate synthase: trpE(G (BRAD285_5306). Alternatively: Chorismate + L-Glutamine <=> Anthranilate + Pyruvate + L-Glutamate (R00986, EC 4.1.3.27). Catalysed by anthranilate synthase: trpE(G.
(2) Anthranilate <=> N-(5-Phospho-D-ribosyl)anthranilate. N-(5-Phospho-D-ribosyl)anthranilate + Diphosphate <=> Anthranilate + 5-Phospho-alpha-D-ribose 1-diphosphate (R01073, EC 2.4.2.18). Catalysed by anthranilate phosphoribosyltransferase: trpD (BRAD285_3266).
(3) N-(5-Phospho-D-ribosyl)anthranilate <=> 1-(2-Carboxyphenylamino)-1-deoxy-D-ribulose 5-phosphate (R03509, EC 5.3.1.24). Catalysed by phosphoribosylanthranilate isomerase: trpF (BRAD285_7356).
(4) 1-(2-Carboxyphenylamino)-1-deoxy-D-ribulose 5-phosphate <=> Indoleglycerol phosphate. 1-(2-Carboxyphenylamino)-1-deoxy-D-ribulose 5-phosphate <=> Indoleglycerol phosphate + CO2 + H2O (R03508, EC 4.1.1.48). Catalysed by indole-3-glycerol phosphate synthase: trpC (BRAD285_3265).
(5) Indoleglycerol phosphate <=> L-Tryptophan. L-Serine + Indoleglycerol phosphate <=> L-Tryptophan + D-Glyceraldehyde 3-phosphate + H2O (R02722, EC 4.2.1.20). Catalysed by tryptophan synthase alpha chain: trpA (BRAD285_7353); tryptophan synthase beta chain: trpB (BRAD285_7355).

## Glyoxylate cycle (module M00012, complete in this genome)
(1) Acetyl-CoA + Oxaloacetate <=> Citrate. Citrate + CoA <=> Acetyl-CoA + H2O + Oxaloacetate (R00351, EC 2.3.3.1). Catalysed by citrate synthase: BRAD285_0083, BRAD285_0084, gltA (BRAD285_3249).
(2) Citrate <=> cis-Aconitate. Citrate <=> cis-Aconitate + H2O (R01325, EC 4.2.1.3). Catalysed by aconitate hydratase: acnA (BRAD285_7251).
(3) cis-Aconitate <=> Isocitrate. Isocitrate <=> cis-Aconitate + H2O (R01900, EC 4.2.1.3). Catalysed by aconitate hydratase: acnA.
(4) Isocitrate <=> Glyoxylate. Isocitrate <=> Succinate + Glyoxylate (R00479, EC 4.1.3.1). Catalysed by isocitrate/methylisocitrate lyase: aceA (BRAD285_3635).
(5) Acetyl-CoA + Glyoxylate <=> (S)-Malate. (S)-Malate + CoA <=> Acetyl-CoA + H2O + Glyoxylate (R00472, EC 2.3.3.9). Catalysed by malate synthase: glcB (BRAD285_0567).
(6) (S)-Malate <=> Oxaloacetate. (S)-Malate + NAD+ <=> Oxaloacetate + NADH + H+ (R00342, EC 1.1.1.37). Catalysed by malate dehydrogenase: mdh (BRAD285_7240).

## Threonine biosynthesis, aspartate => homoserine => threonine (module M00018, complete in this genome)
(1) L-Aspartate <=> 4-Phospho-L-aspartate. ATP + L-Aspartate <=> ADP + 4-Phospho-L-aspartate (R00480, EC 2.7.2.4). Catalysed by aspartate kinase: lysC (BRAD285_0041).
(2) 4-Phospho-L-aspartate <=> L-Aspartate 4-semialdehyde. L-Aspartate 4-semialdehyde + Orthophosphate + NADP+ <=> 4-Phospho-L-aspartate + NADPH + H+ (R02291, EC 1.2.1.11). Catalysed by aspartate-semialdehyde dehydrogenase: asd (BRAD285_3393), asd (BRAD285_7268).
(3) L-Aspartate 4-semialdehyde <=> L-Homoserine. L-Homoserine + NAD+ <=> L-Aspartate 4-semialdehyde + NADH + H+ (R01773, EC 1.1.1.3). Catalysed by homoserine dehydrogenase: hom (BRAD285_3753). Alternatively: L-Homoserine + NADP+ <=> L-Aspartate 4-semialdehyde + NADPH + H+ (R01775, EC 1.1.1.3). Catalysed by homoserine dehydrogenase: hom.
(4) L-Homoserine <=> O-Phospho-L-homoserine. ATP + L-Homoserine <=> ADP + O-Phospho-L-homoserine (R01771, EC 2.7.1.39). Catalysed by homoserine kinase type II: thrB (BRAD285_6640).
(5) O-Phospho-L-homoserine <=> L-Threonine. O-Phospho-L-homoserine + H2O <=> L-Threonine + Orthophosphate (R01466, EC 4.2.3.1). Catalysed by threonine synthase: BRAD285_3296, thrC (BRAD285_6761).

## Lycopene biosynthesis, geranylgeranyl-PP => lycopene (module M00097, complete in this genome)
(1) Geranylgeranyl diphosphate <=> Prephytoene diphosphate. 2 Geranylgeranyl diphosphate <=> Diphosphate + Prephytoene diphosphate (R02065, EC 2.5.1.32). Catalysed by 15-cis-phytoene synthase: BRAD285_3350, crtB (BRAD285_5789).
(2) Prephytoene diphosphate <=> 15-cis-Phytoene. Prephytoene diphosphate <=> Diphosphate + 15-cis-Phytoene (R04218, EC 2.5.1.32). Catalysed by 15-cis-phytoene synthase: BRAD285_3350, crtB.
(3) 15-cis-Phytoene <=> 15,9'-dicis-Phytofluene. Reaction R09653. No gene is listed for this step.
(4) 15,9'-dicis-Phytofluene <=> 9,15,9'-tricis-zeta-Carotene. Reaction R09654. No gene is listed for this step.
(5) 9,15,9'-tricis-zeta-Carotene <=> 9,9'-dicis-zeta-Carotene. Reaction R09655. No gene is listed for this step.
(6) 9,9'-dicis-zeta-Carotene <=> 7,9,9'-tricis-Neurosporene. Reaction R09656. No gene is listed for this step.
(7) 7,9,9'-tricis-Neurosporene <=> 7,9,7',9'-tetracis-Lycopene. Reaction R09658. No gene is listed for this step.
(8) 7,9,7',9'-tetracis-Lycopene <=> Lycopene. Reaction R07512. No gene is listed for this step.
(9) From the product of step 2: 15-cis-Phytoene <=> all-trans-Phytofluene. 15-cis-Phytoene + Acceptor <=> all-trans-Phytofluene + Reduced acceptor (R09692, EC 1.3.99.28, 1.3.99.29, 1.3.99.31). Catalysed by phytoene desaturase: crtI (BRAD285_5790).
(10) all-trans-Phytofluene <=> all-trans-zeta-Carotene. all-trans-Phytofluene + Acceptor <=> all-trans-zeta-Carotene + Reduced acceptor (R04787, EC 1.3.99.28, 1.3.99.29, 1.3.99.31). Catalysed by phytoene desaturase: crtI.
(11) all-trans-zeta-Carotene <=> all-trans-Neurosporene. all-trans-zeta-Carotene + Reduced acceptor + Oxygen <=> all-trans-Neurosporene + 2 H2O + Acceptor (R04798, EC 1.3.99.26, 1.3.99.28, 1.3.99.31). Catalysed by phytoene desaturase: crtI.
(12) all-trans-Neurosporene <=> Lycopene. all-trans-Neurosporene + Reduced acceptor + Oxygen <=> Lycopene + Acceptor + 2 H2O (R04800, EC 1.3.99.26, 1.3.99.31). Catalysed by phytoene desaturase: crtI.

## Trehalose biosynthesis, D-glucose-1P => trehalose (module M00565, complete in this genome)
(1) D-Glucose 1-phosphate <=> ADP-glucose. ATP + D-Glucose 1-phosphate <=> Diphosphate + ADP-glucose (R00948, EC 2.7.7.27). Catalysed by glucose-1-phosphate adenylyltransferase: glgC (BRAD285_6670).
(2) ADP-glucose <=> Amylose. ADP-glucose + Amylose <=> ADP + Amylose (R02421, EC 2.4.1.21). Catalysed by starch synthase: glgA (BRAD285_4895), glgA (BRAD285_6669).
(3) Amylose <=> Starch (R02110, EC 2.4.1.18). Catalysed by 1,4-alpha-glucan branching enzyme: glgB (BRAD285_1488), BRAD285_2779.
(4) Starch <=> Maltodextrin. Starch + n H2O <=> (n+1) Maltodextrin (R11261, EC 3.2.1.68). Catalysed by isoamylase: glgX (BRAD285_1487), glgX (BRAD285_2141).
(5) Maltodextrin <=> 1-alpha-D-[(1->4)-alpha-D-Glucosyl](n-1)-alpha-D-glucopyranoside (R01824, EC 5.4.99.15). Catalysed by (1->4)-alpha-D-glucan 1-alpha-D-glucosylmutase: BRAD285_1485.
(6) 1-alpha-D-[(1->4)-alpha-D-Glucosyl](n-1)-alpha-D-glucopyranoside <=> alpha,alpha-Trehalose. 1-alpha-D-[(1->4)-alpha-D-Glucosyl](n-1)-alpha-D-glucopyranoside + H2O <=> alpha,alpha-Trehalose + Maltodextrin (R11256, EC 3.2.1.141). Catalysed by maltooligosyltrehalose trehalohydrolase: BRAD285_1486.

## Spirilloxanthin biosynthesis, bacteria, lycopene => spirilloxanthin (module M01039, complete in this genome)
(1) Lycopene <=> 1-Hydroxy-1,2-dihydrolycopene. Lycopene + H2O <=> 1-Hydroxy-1,2-dihydrolycopene (R07519, EC 4.2.1.131). Catalysed by carotenoid 1,2-hydratase: crtC (BRAD285_5787).
(2) 1-Hydroxy-1,2-dihydrolycopene <=> 3,4-Dehydrorhodopin. 1-Hydroxy-1,2-dihydrolycopene + Acceptor <=> 3,4-Dehydrorhodopin + Reduced acceptor (R07520, EC 1.3.99.27). Catalysed by 1-hydroxycarotenoid 3,4-desaturase: crtD (BRAD285_5786).
(3) 3,4-Dehydrorhodopin <=> Anhydrorhodovibrin. 3,4-Dehydrorhodopin + S-Adenosyl-L-methionine <=> Anhydrorhodovibrin + S-Adenosyl-L-homocysteine (R07521, EC 2.1.1.210). Catalysed by demethylspheroidene O-methyltransferase: crtF (BRAD285_5783).
(4) Anhydrorhodovibrin <=> Rhodovibrin. Anhydrorhodovibrin + H2O <=> Rhodovibrin (R07522, EC 4.2.1.131). Catalysed by carotenoid 1,2-hydratase: crtC.
(5) Rhodovibrin <=> Hydroxyspirilloxanthin (R07523, EC 1.3.99.27). Catalysed by 1-hydroxycarotenoid 3,4-desaturase: crtD.
(6) Hydroxyspirilloxanthin <=> Spirilloxanthin. Hydroxyspirilloxanthin + S-Adenosyl-L-methionine <=> Spirilloxanthin + S-Adenosyl-L-homocysteine (R07524, EC 2.1.1.210). Catalysed by demethylspheroidene O-methyltransferase: crtF.

## Leucine biosynthesis, 2-oxoisovalerate => 2-oxoisocaproate (module M00432, complete in this genome)
(1) 3-Methyl-2-oxobutanoic acid + Acetyl-CoA <=> alpha-Isopropylmalate. alpha-Isopropylmalate + CoA <=> Acetyl-CoA + 3-Methyl-2-oxobutanoic acid + H2O (R01213, EC 2.3.3.13). Catalysed by 2-isopropylmalate synthase: leuA (BRAD285_1701), BRAD285_4495.
(2) alpha-Isopropylmalate <=> (2R,3S)-3-Isopropylmalate. alpha-Isopropylmalate <=> 2-Isopropylmaleate + H2O (R03968, EC 4.2.1.33). Catalysed by 3-isopropylmalate/(R)-2-methylmalate dehydratase large subunit: leuC (BRAD285_1722), leuC (BRAD285_7283); 3-isopropylmalate/(R)-2-methylmalate dehydratase small subunit: leuD (BRAD285_1721), leuD (BRAD285_7275). Then: (2R,3S)-3-Isopropylmalate <=> 2-Isopropylmaleate + H2O (R04001, EC 4.2.1.33). Catalysed by 3-isopropylmalate/(R)-2-methylmalate dehydratase large subunit: leuC; 3-isopropylmalate/(R)-2-methylmalate dehydratase small subunit: leuD.
(3) (2R,3S)-3-Isopropylmalate => 4-Methyl-2-oxopentanoate. (2R,3S)-3-Isopropylmalate + NAD+ <=> (2S)-2-Isopropyl-3-oxosuccinate + NADH + H+ (R04426, EC 1.1.1.85). Catalysed by 3-isopropylmalate dehydrogenase: leuB (BRAD285_4891), leuB (BRAD285_7295). Then: 4-Methyl-2-oxopentanoate + CO2 <=> (2S)-2-Isopropyl-3-oxosuccinate (R01652). Non-enzymatic.

## Cysteine biosynthesis, serine => cysteine (module M00021, complete in this genome)
(1) L-Serine <=> O-Acetyl-L-serine. L-Serine + Acetyl-CoA <=> O-Acetyl-L-serine + CoA (R00586, EC 2.3.1.30). Catalysed by serine O-acetyltransferase: cysE (BRAD285_1844), cysE (BRAD285_2682), srpH (BRAD285_3044), BRAD285_5166.
(2) O-Acetyl-L-serine + Hydrogen sulfide <=> L-Cysteine. O-Acetyl-L-serine + Hydrogen sulfide <=> L-Cysteine + Acetate (R00897, EC 2.5.1.47). Catalysed by cysteine synthase: cysK (BRAD285_3398), cysB (BRAD285_3466), BRAD285_3727.

## Photorespiration (module M00532, partly present)
(1) D-Ribulose 1,5-bisphosphate <=> 2-Phosphoglycolate + 3-Phospho-D-glycerate. D-Ribulose 1,5-bisphosphate + Oxygen <=> 3-Phospho-D-glycerate + 2-Phosphoglycolate (R03140, EC 4.1.1.39). Catalysed by ribulose-bisphosphate carboxylase large chain: cbbL (BRAD285_5742); ribulose-bisphosphate carboxylase small chain: cbbS (BRAD285_5741).
(2) 2-Phosphoglycolate <=> Glycolate. 2-Phosphoglycolate + H2O <=> Glycolate + Orthophosphate (R01334, EC 3.1.3.18). Catalysed by phosphoglycolate phosphatase: cbbZ (BRAD285_2539), putative phosphoglycolate phosphatase (BRAD285_3371), BRAD285_7652.
(3) Glycolate + Oxygen <=> Glyoxylate + Hydrogen peroxide (R00475, EC 1.1.3.15). Catalysed by glycolate dehydrogenase FAD-linked subunit: glcD (BRAD285_6106); glycolate dehydrogenase FAD-binding subunit: glcE (BRAD285_6099); glycolate dehydrogenase iron-sulfur subunit: glcF (BRAD285_6098).
(4) Hydrogen peroxide <=> Oxygen. 2 Hydrogen peroxide <=> Oxygen + 2 H2O (R00009, EC 1.11.1.6). Catalysed by catalase: BRAD285_0880.
(5) From the product of step 3: Glyoxylate + L-Glutamate <=> 2-Oxoglutarate + Glycine. Glycine + 2-Oxoglutarate <=> Glyoxylate + L-Glutamate (R00372, EC 2.6.1.44, 2.6.1.-). Catalysed by alanine-glyoxylate transaminase / serine-glyoxylate transaminase / serine-pyruvate transaminase: BRAD285_1956, BRAD285_1957, putative Aminotransferase (BRAD285_7126); 2-aminoadipate transaminase: BRAD285_5121.
* Alternative to step 5: Glyoxylate => Glycine. L-Alanine + Glyoxylate <=> Pyruvate + Glycine (R00369, EC 2.6.1.44, 2.6.1.-). Catalysed by alanine-glyoxylate transaminase / serine-glyoxylate transaminase / serine-pyruvate transaminase: BRAD285_1956, BRAD285_1957, putative Aminotransferase; 2-aminoadipate transaminase: BRAD285_5121.
(6) Glycine <=> L-Serine. 5,10-Methylenetetrahydrofolate + Glycine + H2O <=> Tetrahydrofolate + L-Serine (R00945, EC 2.1.2.1). Catalysed by glycine hydroxymethyltransferase: glyA (BRAD285_4187).
(7) L-Serine + Glyoxylate <=> Hydroxypyruvate + Glycine (R00588, EC 2.6.1.45). Catalysed by alanine-glyoxylate transaminase / serine-glyoxylate transaminase / serine-pyruvate transaminase: BRAD285_1956, BRAD285_1957, putative Aminotransferase.
(8) Hydroxypyruvate <=> D-Glycerate. D-Glycerate + NAD+ <=> Hydroxypyruvate + NADH + H+ (R01388, EC 1.1.1.26, 1.1.1.81). Catalysed by glyoxylate reductase: BRAD285_7604; glyoxylate/hydroxypyruvate reductase: BRAD285_0679, BRAD285_3195, ghrA (BRAD285_3925). Alternatively: D-Glycerate + NADP+ <=> Hydroxypyruvate + NADPH + H+ (R01392, EC 1.1.1.79, 1.1.1.81). Catalysed by glyoxylate/hydroxypyruvate reductase: BRAD285_0679, BRAD285_3195, ghrA.
(9) D-Glycerate <=> 3-Phospho-D-glycerate. Reaction R01514. No gene is listed for this step.
(10) From the product of step 7: Glycine <=> Ammonia. Glycine + Tetrahydrofolate + NAD+ <=> 5,10-Methylenetetrahydrofolate + Ammonia + CO2 + NADH + H+ (R01221, EC 1.4.1.27). Catalysed by glycine cleavage system P protein (glycine dehydrogenase): gcvP (BRAD285_2261); dihydrolipoyl dehydrogenase: lpD (BRAD285_3295), lpd (BRAD285_7233); glycine cleavage system T protein (aminomethyltransferase): gcvT (BRAD285_2263); glycine cleavage system H protein: gcvH (BRAD285_2262).

## Heme biosynthesis, plants and bacteria, glutamate => heme (module M00121, partly present)
(1) L-Glutamate <=> L-Glutamyl-tRNA(Glu). tRNA(Glu) + L-Glutamate + ATP <=> L-Glutamyl-tRNA(Glu) + Diphosphate + AMP (R05578, EC 6.1.1.17). Catalysed by glutamyl-tRNA synthetase: gltX (BRAD285_3250).
(2) L-Glutamyl-tRNA(Glu) <=> (S)-4-Amino-5-oxopentanoate. Reaction R04109. No gene is listed for this step.
(3) (S)-4-Amino-5-oxopentanoate <=> 5-Aminolevulinate. 5-Aminolevulinate <=> (S)-4-Amino-5-oxopentanoate (R02272, EC 5.4.3.8). Catalysed by glutamate-1-semialdehyde 2,1-aminomutase: BRAD285_5664.
(4) 5-Aminolevulinate <=> Porphobilinogen. 2 5-Aminolevulinate <=> Porphobilinogen + 2 H2O (R00036, EC 4.2.1.24). Catalysed by porphobilinogen synthase: hemB (BRAD285_4193).
(5) Porphobilinogen <=> Hydroxymethylbilane. 4 Porphobilinogen + H2O <=> Hydroxymethylbilane + 4 Ammonia (R00084, EC 2.5.1.61). Catalysed by hydroxymethylbilane synthase: hemC (BRAD285_5421).
(6) Hydroxymethylbilane <=> Uroporphyrinogen III. Hydroxymethylbilane <=> Uroporphyrinogen III + H2O (R03165, EC 4.2.1.75). Catalysed by uroporphyrinogen-III synthase: BRAD285_1977, BRAD285_7585.
(7) Uroporphyrinogen III <=> Coproporphyrinogen III. Uroporphyrinogen III <=> Coproporphyrinogen III + 4 CO2 (R03197, EC 4.1.1.37). Catalysed by uroporphyrinogen decarboxylase: hemE (BRAD285_5420).
(8) Coproporphyrinogen III <=> Protoporphyrinogen IX. Coproporphyrinogen III + Oxygen <=> Protoporphyrinogen IX + 2 CO2 + 2 H2O (R03220, EC 1.3.3.3). Catalysed by coproporphyrinogen III oxidase: hemF (BRAD285_5317). Alternatively: Coproporphyrinogen III + 2 S-Adenosyl-L-methionine <=> Protoporphyrinogen IX + 2 CO2 + 2 L-Methionine + 2 5'-Deoxyadenosine (R06895, EC 1.3.98.3). Catalysed by oxygen-independent coproporphyrinogen III oxidase: hemN (BRAD285_0765).
(9) Protoporphyrinogen IX => Protoporphyrin. Protoporphyrinogen IX + 3 Acceptor <=> Protoporphyrin + 3 Reduced acceptor (R12605, EC 1.3.99.-). Catalysed by protoporphyrinogen IX oxidase: putative membrane protein UPF0093 (BRAD285_6022), BRAD285_7475.
(10) Protoporphyrin <=> Heme. Protoporphyrin + Fe2+ <=> Heme + 2 H+ (R00310, EC 4.98.1.1). Catalysed by protoporphyrin/coproporphyrin ferrochelatase: hemH (BRAD285_6195).

## Riboflavin biosynthesis, plants and bacteria, GTP => riboflavin/FMN/FAD (module M00125, partly present)
(1) GTP <=> 2,5-Diamino-6-(5-phospho-D-ribosylamino)pyrimidin-4(3H)-one. GTP + 4 H2O <=> Formate + 2,5-Diamino-6-(5-phospho-D-ribosylamino)pyrimidin-4(3H)-one + 2 Orthophosphate (R00425, EC 3.5.4.25). Catalysed by 3,4-dihydroxy 2-butanone 4-phosphate synthase / GTP cyclohydrolase II: BRAD285_5120.
(2) 2,5-Diamino-6-(5-phospho-D-ribosylamino)pyrimidin-4(3H)-one <=> 5-Amino-6-(5'-phosphoribosylamino)uracil. 2,5-Diamino-6-(5-phospho-D-ribosylamino)pyrimidin-4(3H)-one + H2O <=> 5-Amino-6-(5'-phosphoribosylamino)uracil + Ammonia (R03459, EC 3.5.4.26). Catalysed by diaminohydroxyphosphoribosylaminopyrimidine deaminase / 5-amino-6-(5-phosphoribosylamino)uracil reductase: ribD (BRAD285_4185).
(3) 5-Amino-6-(5'-phosphoribosylamino)uracil <=> 5-Amino-6-(5'-phospho-D-ribitylamino)uracil. 5-Amino-6-(5'-phospho-D-ribitylamino)uracil + NADP+ <=> 5-Amino-6-(5'-phosphoribosylamino)uracil + NADPH + H+ (R03458, EC 1.1.1.193). Catalysed by diaminohydroxyphosphoribosylaminopyrimidine deaminase / 5-amino-6-(5-phosphoribosylamino)uracil reductase: ribD.
(4) 5-Amino-6-(5'-phospho-D-ribitylamino)uracil <=> 5-Amino-6-(1-D-ribitylamino)uracil. Reaction R07280. No gene is listed for this step.
(5) New starting compound: D-Ribulose 5-phosphate <=> L-3,4-Dihydroxybutan-2-one 4-phosphate. D-Ribulose 5-phosphate <=> L-3,4-Dihydroxybutan-2-one 4-phosphate + Formate (R07281, EC 4.1.99.12). Catalysed by 3,4-dihydroxy 2-butanone 4-phosphate synthase / GTP cyclohydrolase II: BRAD285_5120.
(6) 5-Amino-6-(1-D-ribitylamino)uracil + L-3,4-Dihydroxybutan-2-one 4-phosphate <=> 6,7-Dimethyl-8-(D-ribityl)lumazine. 5-Amino-6-(1-D-ribitylamino)uracil + L-3,4-Dihydroxybutan-2-one 4-phosphate <=> 6,7-Dimethyl-8-(D-ribityl)lumazine + 2 H2O + Orthophosphate (R04457, EC 2.5.1.78). Catalysed by 6,7-dimethyl-8-ribityllumazine synthase: ribH (BRAD285_4183), BRAD285_6003.
(7) 6,7-Dimethyl-8-(D-ribityl)lumazine <=> Riboflavin. 2 6,7-Dimethyl-8-(D-ribityl)lumazine <=> Riboflavin + 5-Amino-6-(1-D-ribitylamino)uracil (R00066, EC 2.5.1.9). Catalysed by riboflavin synthase: ribC (BRAD285_4184).
(8) Riboflavin <=> FMN. ATP + Riboflavin <=> ADP + FMN (R00549, EC 2.7.1.26). Catalysed by riboflavin kinase / FMN adenylyltransferase: ribF (BRAD285_6038).
(9) FMN <=> FAD. ATP + FMN <=> Diphosphate + FAD (R00161, EC 2.7.7.2). Catalysed by riboflavin kinase / FMN adenylyltransferase: ribF.

## C5 isoprenoid biosynthesis, non-mevalonate pathway (module M00096, partly present)
(1) D-Glyceraldehyde 3-phosphate + Pyruvate <=> 1-Deoxy-D-xylulose 5-phosphate. Pyruvate + D-Glyceraldehyde 3-phosphate <=> 1-Deoxy-D-xylulose 5-phosphate + CO2 (R05636, EC 2.2.1.7). Catalysed by 1-deoxy-D-xylulose-5-phosphate synthase: dxs (BRAD285_5093).
(2) 1-Deoxy-D-xylulose 5-phosphate <=> 2-C-Methyl-D-erythritol 4-phosphate. 2-C-Methyl-D-erythritol 4-phosphate + NADP+ <=> 1-Deoxy-D-xylulose 5-phosphate + NADPH + H+ (R05688, EC 1.1.1.267). Catalysed by 1-deoxy-D-xylulose-5-phosphate reductoisomerase: dxr (BRAD285_3240).
(3) 2-C-Methyl-D-erythritol 4-phosphate <=> 4-(Cytidine 5'-diphospho)-2-C-methyl-D-erythritol. 2-C-Methyl-D-erythritol 4-phosphate + CTP <=> 4-(Cytidine 5'-diphospho)-2-C-methyl-D-erythritol + Diphosphate (R05633, EC 2.7.7.60). Catalysed by 2-C-methyl-D-erythritol 4-phosphate cytidylyltransferase / 2-C-methyl-D-erythritol 2,4-cyclodiphosphate synthase: ispDF (BRAD285_3502).
(4) 4-(Cytidine 5'-diphospho)-2-C-methyl-D-erythritol <=> 2-Phospho-4-(cytidine 5'-diphospho)-2-C-methyl-D-erythritol. 4-(Cytidine 5'-diphospho)-2-C-methyl-D-erythritol + ATP <=> 2-Phospho-4-(cytidine 5'-diphospho)-2-C-methyl-D-erythritol + ADP (R05634, EC 2.7.1.148). Catalysed by 4-diphosphocytidyl-2-C-methyl-D-erythritol kinase: ispE (BRAD285_5269).
(5) 2-Phospho-4-(cytidine 5'-diphospho)-2-C-methyl-D-erythritol <=> 2-C-Methyl-D-erythritol 2,4-cyclodiphosphate. 2-Phospho-4-(cytidine 5'-diphospho)-2-C-methyl-D-erythritol <=> 2-C-Methyl-D-erythritol 2,4-cyclodiphosphate + CMP (R05637, EC 4.6.1.12). Catalysed by 2-C-methyl-D-erythritol 4-phosphate cytidylyltransferase / 2-C-methyl-D-erythritol 2,4-cyclodiphosphate synthase: ispDF.
(6) 2-C-Methyl-D-erythritol 2,4-cyclodiphosphate <=> 1-Hydroxy-2-methyl-2-butenyl 4-diphosphate. 2-C-Methyl-D-erythritol 2,4-cyclodiphosphate + 2 Reduced ferredoxin <=> 1-Hydroxy-2-methyl-2-butenyl 4-diphosphate + H2O + 2 Oxidized ferredoxin (R08689, EC 1.17.7.1). Catalysed by (E)-4-hydroxy-3-methylbut-2-enyl-diphosphate synthase: ispG (BRAD285_0009). Alternatively: 1-Hydroxy-2-methyl-2-butenyl 4-diphosphate + H2O + Oxidized flavodoxin <=> 2-C-Methyl-D-erythritol 2,4-cyclodiphosphate + Reduced flavodoxin (R10859, EC 1.17.7.3). Catalysed by (E)-4-hydroxy-3-methylbut-2-enyl-diphosphate synthase: ispG.
(7) 1-Hydroxy-2-methyl-2-butenyl 4-diphosphate <=> Isopentenyl diphosphate. 1-Hydroxy-2-methyl-2-butenyl 4-diphosphate + 2 Reduced ferredoxin + 2 H+ <=> Isopentenyl diphosphate + 2 Oxidized ferredoxin + H2O (R05884, EC 1.17.7.4). Catalysed by 4-hydroxy-3-methylbut-2-en-1-yl diphosphate reductase: ispH (BRAD285_4708), ispH1 (BRAD285_6641).
(8) Isopentenyl diphosphate <=> Dimethylallyl diphosphate. Reaction R01123. No gene is listed for this step.

## Lysine biosynthesis, DAP aminotransferase pathway, aspartate => lysine (module M00527, partly present)
(1) L-Aspartate <=> 4-Phospho-L-aspartate. Reaction R00480 (lysC), as in step 1 of module M00018.
(2) 4-Phospho-L-aspartate <=> L-Aspartate 4-semialdehyde. Reaction R02291 (asd), as in step 2 of module M00018.
(3) L-Aspartate 4-semialdehyde <=> (2S,4S)-4-Hydroxy-2,3,4,5-tetrahydrodipicolinate. L-Aspartate 4-semialdehyde + Pyruvate <=> (2S,4S)-4-Hydroxy-2,3,4,5-tetrahydrodipicolinate + H2O (R10147, EC 4.3.3.7). Catalysed by 4-hydroxy-tetrahydrodipicolinate synthase: dapA (BRAD285_0784), BRAD285_0907, BRAD285_3096, dapA (BRAD285_4238), BRAD285_6383.
(4) (2S,4S)-4-Hydroxy-2,3,4,5-tetrahydrodipicolinate <=> 2,3,4,5-Tetrahydrodipicolinate. 2,3,4,5-Tetrahydrodipicolinate + NAD+ + H2O <=> (2S,4S)-4-Hydroxy-2,3,4,5-tetrahydrodipicolinate + NADH + H+ (R04198, EC 1.17.1.8). Catalysed by 4-hydroxy-tetrahydrodipicolinate reductase: dapB (BRAD285_7432). Alternatively: 2,3,4,5-Tetrahydrodipicolinate + NADP+ + H2O <=> (2S,4S)-4-Hydroxy-2,3,4,5-tetrahydrodipicolinate + NADPH + H+ (R04199, EC 1.17.1.8). Catalysed by 4-hydroxy-tetrahydrodipicolinate reductase: dapB.
(5) 2,3,4,5-Tetrahydrodipicolinate <=> LL-2,6-Diaminoheptanedioate. Reaction R07613. No gene is listed for this step.
(6) LL-2,6-Diaminoheptanedioate <=> meso-2,6-Diaminoheptanedioate (R02735, EC 5.1.1.7). Catalysed by diaminopimelate epimerase: dapF (BRAD285_7262).
(7) meso-2,6-Diaminoheptanedioate <=> L-Lysine. meso-2,6-Diaminoheptanedioate <=> L-Lysine + CO2 (R00451, EC 4.1.1.20). Catalysed by diaminopimelate decarboxylase: lysA (BRAD285_6395).

## Siroheme biosynthesis, glutamyl-tRNA => siroheme (module M00846, partly present)
(1) L-Glutamyl-tRNA(Glu) <=> (S)-4-Amino-5-oxopentanoate. Reaction R04109. No gene is listed for this step.
(2) (S)-4-Amino-5-oxopentanoate <=> 5-Aminolevulinate. Reaction R02272 (BRAD285_5664), as in step 3 of module M00121.
(3) 5-Aminolevulinate <=> Porphobilinogen. Reaction R00036 (hemB), as in step 4 of module M00121.
(4) Porphobilinogen <=> Hydroxymethylbilane. Reaction R00084 (hemC), as in step 5 of module M00121.
(5) Hydroxymethylbilane <=> Uroporphyrinogen III. Reaction R03165 (BRAD285_1977, BRAD285_7585), as in step 6 of module M00121.
(6) Uroporphyrinogen III <=> Precorrin 2. 2 S-Adenosyl-L-methionine + Uroporphyrinogen III <=> 2 S-Adenosyl-L-homocysteine + Precorrin 2 (R03194, EC 2.1.1.107). Catalysed by uroporphyrin-III C-methyltransferase / precorrin-2 dehydrogenase / sirohydrochlorin ferrochelatase: cysG (BRAD285_0579).
(7) Precorrin 2 <=> Sirohydrochlorin. Precorrin 2 + NAD+ <=> Sirohydrochlorin + NADH + H+ (R03947, EC 1.3.1.76). Catalysed by uroporphyrin-III C-methyltransferase / precorrin-2 dehydrogenase / sirohydrochlorin ferrochelatase: cysG.
(8) Sirohydrochlorin <=> Siroheme. Siroheme + 2 H+ <=> Fe2+ + Sirohydrochlorin (R02864, EC 4.99.1.4). Catalysed by uroporphyrin-III C-methyltransferase / precorrin-2 dehydrogenase / sirohydrochlorin ferrochelatase: cysG.

## Ubiquinone biosynthesis, prokaryotes, chorismate (+ polyprenyl-PP) => ubiquinol (module M00117, partly present)
(1) Chorismate <=> 4-Hydroxybenzoate. Reaction R01302. No gene is listed for this step.
(2) 4-Hydroxybenzoate + all-trans-Polyprenyl diphosphate <=> 4-Hydroxy-3-polyprenylbenzoate. all-trans-Polyprenyl diphosphate + 4-Hydroxybenzoate <=> 4-Hydroxy-3-polyprenylbenzoate + Diphosphate (R05000, EC 2.5.1.39). Catalysed by 4-hydroxybenzoate polyprenyltransferase: ubiA (BRAD285_6074).
(3) 4-Hydroxy-3-polyprenylbenzoate <=> 2-Polyprenylphenol. Reaction R04985. No gene is listed for this step.
(4) 2-Polyprenylphenol <=> 2-Polyprenyl-6-hydroxyphenol. Reaction R08768. No gene is listed for this step.
(5) 2-Polyprenyl-6-hydroxyphenol <=> 2-Polyprenyl-6-methoxyphenol. 2-Polyprenyl-6-hydroxyphenol + S-Adenosyl-L-methionine <=> 2-Polyprenyl-6-methoxyphenol + S-Adenosyl-L-homocysteine (R08769, EC 2.1.1.222). Catalysed by 2-polyprenyl-6-hydroxyphenyl methylase / 3-demethylubiquinone-9 3-methyltransferase: ubiG (BRAD285_0043), ubiG (BRAD285_6684).
(6) 2-Polyprenyl-6-methoxyphenol <=> 2-Methoxy-6-all-trans-polyprenyl-1,4-benzoquinol. 2-Polyprenyl-6-methoxyphenol + Oxygen <=> 2-Methoxy-6-all-trans-polyprenyl-1,4-benzoquinol + H2O (R12658, EC 1.14.13.-). Catalysed by 2-octaprenyl-6-methoxyphenol hydroxylase: putative FAD-dependent monoxygenase (BRAD285_3592), BRAD285_7336.
(7) 2-Methoxy-6-all-trans-polyprenyl-1,4-benzoquinol <=> 5-Methoxy-2-methyl-3-(all-trans-polyprenyl)benzene-1,4-diol. S-Adenosyl-L-methionine + 2-Methoxy-6-all-trans-polyprenyl-1,4-benzoquinol <=> S-Adenosyl-L-homocysteine + 5-Methoxy-2-methyl-3-(all-trans-polyprenyl)benzene-1,4-diol (R09737, EC 2.1.1.201). Catalysed by demethylmenaquinone methyltransferase / 2-methoxy-6-polyprenyl-1,4-benzoquinol methylase: ubiE (BRAD285_7595).
(8) 5-Methoxy-2-methyl-3-(all-trans-polyprenyl)benzene-1,4-diol <=> 3-Demethylubiquinol. Reaction R12067. No gene is listed for this step.
